One subsystem of KBase model GCF_000011025.1, a genome-scale metabolic model of Rothia mucilaginosa DY-18: 9 reactions and 4 genes.
The model file names no subsystems; reactions are grouped by the subsystem or pathway that their identifiers have in BiGG, VMH, KEGG or MetaCyc, so a group may be only a fragment of its pathway.

1. 5-Amino-2-oxopentanoate:2-oxoglutarate aminotransferase, EC 2.6.1.9
   2-Oxoglutarate + L-histidinol-phosphate <=> L-Glutamate + imidazole acetol-phosphate  (cytosol)
   Genes: RMDY18_RS00995

2. L-Histidinol-phosphate phosphohydrolase, EC 3.1.3.15
   H2O + L-histidinol-phosphate => Phosphate + L-Histidinol  (cytosol)
   Genes: RMDY18_RS03095

3. L-Histidinol:NAD+ oxidoreductase, EC 1.1.1.23
   H2O + 2 NAD + L-Histidinol => 2 NADH + 3 H+ + L-Histidine  (cytosol)

4. 1-(5-phospho-D-ribosyl)-ATP:diphosphate phospho-alpha-D-ribosyl-transferase, EC 2.4.2.17
   ATP + PRPP => PPi + H+ + Phosphoribosyl-ATP  (cytosol)

5. Phosphoribosyl-ATP pyrophosphohydrolase, EC 3.6.1.31
   H2O + Phosphoribosyl-ATP => PPi + 2 H+ + Phosphoribosyl-AMP  (cytosol)

6. 1-(5-phospho-D-ribosyl)-AMP 1,6-hydrolase, EC 3.5.4.19
   H2O + Phosphoribosyl-AMP => phosphoribosylformiminoaicar-phosphate  (cytosol)

7. N-(5'-Phospho-D-ribosylformimino)-5-amino-1- (5''-phospho-D-ribosyl)-4-imidazolecarboxamide ketol-isomerase, EC 5.3.1.16
   H+ + phosphoribosylformiminoaicar-phosphate <=> phosphoribulosylformimino-AICAR-phosphate  (cytosol)
   Genes: RMDY18_RS06345

8. Imidazole-glycerol-3-phosphate synthase, EC 2.4.2.-, 4.1.3.-, 4.3.2.10
   L-Glutamine + phosphoribulosylformimino-AICAR-phosphate => L-Glutamate + 2 H+ + D-erythro-imidazol-glycerol-phosphate + AICAR  (cytosol)
   Genes: RMDY18_RS06350

9. D-erythro-1-(Imidazol-4-yl)glycerol 3-phosphate hydro-lyase, EC 4.2.1.19
   D-erythro-imidazol-glycerol-phosphate => H2O + imidazole acetol-phosphate  (cytosol)

Genes: RMDY18_RS00995, RMDY18_RS03095, RMDY18_RS06345, RMDY18_RS06350

Subsystem: Histidine metabolism